Valine, leucine and isoleucine degradation in Limosilactobacillus reuteri
Subsystem of Lreu_draft_3_add_metacyc (Lactobacillus_reuteri_MM41A_GEM), a genome-scale metabolic model of Limosilactobacillus reuteri. It holds 3 reactions and 4 genes.
The model file names no subsystems; reactions are grouped by the subsystem or pathway that their identifiers have in BiGG, VMH, KEGG or MetaCyc, so a group may be only a fragment of its pathway.

1. 2-oxoisovalerate dehydrogenase (acylating; 4-methyl-2-oxopentaoate), EC 1.2.1.-, 1.2.1.25
   4-Methyl-2-oxopentanoate + CoA + NAD+ → CO2 + Isovaleryl-CoA + NADH  (cytosol)
   Genes: MBLCLPDI_00715 and MBLCLPDI_00714 and MBLCLPDI_00713 and MBLCLPDI_00716 Closed in the default model.

2. 2-oxoisovalerate dehydrogenase (acylating; 3-methyl-2-oxobutanoate), EC 1.2.1.25
   3-Methyl-2-oxobutanoate + CoA + NAD+ → CO2 + Isobutyryl-CoA + NADH  (cytosol)
   Genes: MBLCLPDI_00715 and MBLCLPDI_00714 and MBLCLPDI_00713 and MBLCLPDI_00716 Closed in the default model.

3. 2-oxoisovalerate dehydrogenase (acylating; 3-methyl-2-oxopentanoate), EC 1.2.1.-, 1.2.1.25
   (S)-3-Methyl-2-oxopentanoate + CoA + NAD+ → 2-Methylbutanoyl-CoA + CO2 + NADH  (cytosol)
   Genes: MBLCLPDI_00715 and MBLCLPDI_00714 and MBLCLPDI_00713 and MBLCLPDI_00716 Closed in the default model.

Genes: MBLCLPDI_00715, MBLCLPDI_00714, MBLCLPDI_00713, MBLCLPDI_00716